De Novo Triacylglycerol Biosynthesis TG(20:5(5Z,8Z,11Z,14Z,17Z)/22:5(7Z,10Z,13Z,16Z,19Z)/22:5(7Z,10Z,13Z,16Z,19Z)) (SMP0092250, PW093271)

Organism: Rattus norvegicus
Category: Metabolic

Summary:
A triglyceride (TG, triacylglycerol, TAG, or triacylglyceride) is an ester derived from glycerol and three fatty acids. Triglycerides are the main constituents of body fat in humans and other animals, as well as vegetable fat. They are also present in the blood to enable the bidirectional transference of adipose fat and blood glucose from the liver, and are a major component of human skin oils (Wikipedia). De novo biosynthesis of triglycerides is also known as the phosphatidic acid pathway, and it is mainly associated with the liver and adipose tissue. All membrane-localized enzymes are coloured dark green in the image. First, dihydroxyacetone phosphate (or glycerone phosphate) from glycolysis is used by the cytosolic enzyme glycerol-3-phosphate dehydrogenase [NAD(+)] to synthesize sn-glycerol 3-phosphate. Second, the mitochondrial outer membrane enzyme glycerol-3-phosphate acyltransferase esterifies an acyl-group to the sn-1 position of sn-glycerol 3-phosphate to form 1-acyl-sn-glycerol 3-phosphate (lysophosphatidic acid or LPA). The next three steps are localized to the endoplasmic reticulum membrane. The enzyme 1-acyl-sn-glycerol-3-phosphate acyltransferase converts LPA into phosphatidic acid (1,2-diacyl-sn-glycerol 3-phosphate) by esterifying an acyl-group to the sn-2 position of the glycerol backbone. Next, magnesium-dependent phosphatidate phosphatase catalyzes the conversion of phosphatidic acid into diacylglycerol. Last, the enzyme diacylglycerol O-acyltransferase synthesizes triacylglycerol from diacylglycerol and a fatty acyl-CoA.

Reactions and transport:
1. NADH + Dihydroxyacetone phosphate + Hydrogen Ion => NAD + Glycerol 3-phosphate; catalyst: Glycerol-3-phosphate dehydrogenase [NAD(+)], cytoplasmic (Gpd1l)
2. Eicosapentaenoyl-CoA + Glycerol 3-phosphate => Coenzyme A + LPA(20:5(5Z,8Z,11Z,14Z,17Z)/0:0); catalyst: Glycerol-3-phosphate acyltransferase 2, mitochondrial (Gpat2)
3. Transport: LPA(20:5(5Z,8Z,11Z,14Z,17Z)/0:0) [Mitochondrial Outer Membrane] => LPA(20:5(5Z,8Z,11Z,14Z,17Z)/0:0) [Endoplasmic Reticulum Membrane]
4. Clupanodonoyl-CoA + LPA(20:5(5Z,8Z,11Z,14Z,17Z)/0:0) => Coenzyme A + PA(20:5(5Z,8Z,11Z,14Z,17Z)/22:5(7Z,10Z,13Z,16Z,19Z)); catalyst: 1-acylglycerol-3-phosphate O-acyltransferase 1
5. Water + PA(20:5(5Z,8Z,11Z,14Z,17Z)/22:5(7Z,10Z,13Z,16Z,19Z)) => Phosphate + DG(20:5(5Z,8Z,11Z,14Z,17Z)/22:5(7Z,10Z,13Z,16Z,19Z)/0:0); catalyst: Lipin 2
6. Clupanodonoyl-CoA + DG(20:5(5Z,8Z,11Z,14Z,17Z)/22:5(7Z,10Z,13Z,16Z,19Z)/0:0) => Coenzyme A + TG(20:5(5Z,8Z,11Z,14Z,17Z)/22:5(7Z,10Z,13Z,16Z,19Z)/22:5(7Z,10Z,13Z,16Z,19Z)); catalyst: Diacylglycerol O-acyltransferase (Dgat1)

Linked pathways:
Glycolysis via Dihydroxyacetone phosphate

Proteins:
Glycerol-3-phosphate dehydrogenase [NAD(+)] (Gpd1l, D3ZAP9); Glycerol-3-phosphate acyltransferase 2, mitochondrial (Gpat2, D3ZI76); 1-acylglycerol-3-phosphate O-acyltransferase 1; Lipin 2; Diacylglycerol O-acyltransferase 1 (Dgat1, Q9ERM3)

Metabolites:
Clupanodonoyl-CoA; Coenzyme A; DG(20:5(5Z,8Z,11Z,14Z,17Z)/22:5(7Z,10Z,13Z,16Z,19Z)/0:0); Dihydroxyacetone phosphate; Eicosapentaenoyl-CoA; Glycerol 3-phosphate; Hydrogen Ion; LPA(20:5(5Z,8Z,11Z,14Z,17Z)/0:0); NAD; NADH; PA(20:5(5Z,8Z,11Z,14Z,17Z)/22:5(7Z,10Z,13Z,16Z,19Z)); Phosphate; TG(20:5(5Z,8Z,11Z,14Z,17Z)/22:5(7Z,10Z,13Z,16Z,19Z)/22:5(7Z,10Z,13Z,16Z,19Z)); Water